Glycerophospholipid metabolism in Limosilactobacillus reuteri
Subsystem of Lactobacillus reuteri strain KLR3006 (Tjmoutinho/Lactobacillus), a genome-scale metabolic model of Limosilactobacillus reuteri. It holds 9 reactions and 6 genes.
The model file names no subsystems; reactions are grouped by the subsystem or pathway that their identifiers have in BiGG, VMH, KEGG or MetaCyc, so a group may be only a fragment of its pathway.

1. sn-Glycero-3-phosphocholine glycerophosphohydrolase (rxn00758_c), EC 3.1.4.2, 3.1.4.46
   H2O + Glycerophosphocholine => H+ + Glycerol-3-phosphate + Choline  (cytosol)
   Genes: 1598_._307_._peg_._1255

2. sn-Glycerol-3-phosphate:NADP+ 2-oxidoreductase (rxn00612_c), EC 1.1.1.94
   NADP + Glycerol-3-phosphate <=> NADPH + H+ + Glycerone-phosphate  (cytosol)
   Genes: 1598_._307_._peg_._914 or 1598_._307_._peg_._914

3. sn-Glycerol-3-phosphate:NAD+ 2-oxidoreductase (rxn00611_c), EC 1.1.1.8, 1.1.1.94
   NAD + Glycerol-3-phosphate <=> NADH + H+ + Glycerone-phosphate  (cytosol)
   Genes: 1598_._307_._peg_._914 or 1598_._307_._peg_._914

4. Acyl-CoA:glycerone-phosphate O-acyltransferase (rxn05919_c), EC 2.3.1.42
   Glycerone-phosphate + Acyl-CoA <=> CoA + Acylglycerone phosphate  (cytosol)
   Genes: 1598_._307_._peg_._1368

5. sn-Glycero-3-phosphoethanolamine glycerophosphohydrolase (rxn01073_c), EC 3.1.4.2, 3.1.4.46
   H2O + Glycerophosphoethanolamine <=> H+ + Glycerol-3-phosphate + Aminoethanol  (cytosol)
   Genes: 1598_._307_._peg_._1255

6. CTP:sn-glycerol-3-phosphate cytidylyltransferase (rxn00621_c), EC 2.7.7.39
   CTP + Glycerol-3-phosphate => PPi + CDPglycerol  (cytosol)

7. ethanolamine ammonia-lyase (acetaldehyde-forming) (rxn00539_c), EC 4.3.1.7
   Aminoethanol <=> NH3 + Acetaldehyde  (cytosol)
   Genes: 1598_._307_._peg_._613

8. ATP:choline phosphotransferase (rxn00751_c), EC 2.7.1.32
   ATP + Choline <=> ADP + H+ + Phosphocholine  (cytosol)
   Genes: 1598_._307_._peg_._961

9. CTP:ethanolamine-phosphate cytidylyltransferase (rxn01479_c), EC 2.7.7.14
   CTP + Phosphoethanolamine <=> PPi + CDPethanolamine  (cytosol)
   Genes: 1598_._307_._peg_._752